ABC transporter dipeptide (TC 3.A.1.5.2) in an organism or community that the file does not name
Subsystem of TBhypometabat3180Balanced (celawson87/reverseEcology), a genome-scale metabolic model of an organism or community that the file does not name. It holds 19 reactions and 3 genes.

1. Dipeptide transport via ABC system (met-ala), EC 3.A.1.5.-
   H2O [cytoplasm] + ATP [cytoplasm] + met-L-ala-L [extracellular] -> H+ [cytoplasm] + met-L-ala-L [cytoplasm] + Phosphate [cytoplasm] + ADP [cytoplasm]
   Genes: kb|g.234898.CDS.640 or (kb|g.234898.CDS.78 or kb|g.234898.CDS.816)

2. Dipeptide transport via ABC system (ala-leu), EC 3.6.3.23, 3.A.1.5.-
   H2O [cytoplasm] + ATP [cytoplasm] + Ala-Leu [extracellular] -> H+ [cytoplasm] + Phosphate [cytoplasm] + ADP [cytoplasm] + Ala-Leu [cytoplasm]
   Genes: kb|g.234898.CDS.640 or (kb|g.234898.CDS.78 or kb|g.234898.CDS.816)

3. Gly-Cys ABC transporters, EC 3.A.1.5.-
   H2O [cytoplasm] + ATP [cytoplasm] + Gly-Cys [extracellular] -> H+ [cytoplasm] + Phosphate [cytoplasm] + ADP [cytoplasm] + Gly-Cys [cytoplasm]
   Genes: kb|g.234898.CDS.640 or (kb|g.234898.CDS.78 or kb|g.234898.CDS.816)

4. Gly-Try ABC transporters, EC 3.A.1.5.-
   H2O [cytoplasm] + ATP [cytoplasm] + Gly-Tyr [extracellular] -> H+ [cytoplasm] + Phosphate [cytoplasm] + ADP [cytoplasm] + Gly-Tyr [cytoplasm]
   Genes: kb|g.234898.CDS.640 or (kb|g.234898.CDS.78 or kb|g.234898.CDS.816)

5. Dipeptide transport via ABC system (cgly), EC 3.6.3.23, 3.A.1.5.-
   H2O [cytoplasm] + ATP [cytoplasm] + Cys-Gly [extracellular] -> H+ [cytoplasm] + Phosphate [cytoplasm] + ADP [cytoplasm] + Cys-Gly [cytoplasm]
   Genes: kb|g.234898.CDS.640 or (kb|g.234898.CDS.78 or kb|g.234898.CDS.816)

6. Dipeptide transport via ABC system (ala-glu), EC 3.A.1.5.-
   H2O [cytoplasm] + ATP [cytoplasm] + ala-L-glu-L [extracellular] -> H+ [cytoplasm] + Phosphate [cytoplasm] + ADP [cytoplasm] + ala-L-glu-L [cytoplasm]
   Genes: kb|g.234898.CDS.640 or (kb|g.234898.CDS.78 or kb|g.234898.CDS.816)

7. Dipeptide transport via ABC system (gly-asp), EC 3.6.3.23
   H2O [cytoplasm] + ATP [cytoplasm] + gly-asp-L [extracellular] -> H+ [cytoplasm] + Phosphate [cytoplasm] + ADP [cytoplasm] + gly-asp-L [cytoplasm]
   Genes: kb|g.234898.CDS.640 or (kb|g.234898.CDS.78 or kb|g.234898.CDS.816)

8. Dipeptide transport via ABC system (ala-his), EC 3.6.3.23, 3.A.1.5.-
   H2O [cytoplasm] + ATP [cytoplasm] + Ala-His [extracellular] -> H+ [cytoplasm] + Phosphate [cytoplasm] + ADP [cytoplasm] + Ala-His [cytoplasm]
   Genes: kb|g.234898.CDS.640 or (kb|g.234898.CDS.78 or kb|g.234898.CDS.816)

9. Gly-Leu ABC transporters, EC 3.A.1.5.-
   H2O [cytoplasm] + ATP [cytoplasm] + Gly-Leu [extracellular] -> H+ [cytoplasm] + Phosphate [cytoplasm] + ADP [cytoplasm] + Gly-Leu [cytoplasm]
   Genes: kb|g.234898.CDS.640 or (kb|g.234898.CDS.78 or kb|g.234898.CDS.816)

10. Dipeptide transport via ABC system (ala-asp), EC 3.6.3.23, 3.A.1.5.-
   H2O [cytoplasm] + ATP [cytoplasm] + ala-L-asp-L [extracellular] -> H+ [cytoplasm] + Phosphate [cytoplasm] + ADP [cytoplasm] + ala-L-asp-L [cytoplasm]
   Genes: kb|g.234898.CDS.640 or (kb|g.234898.CDS.78 or kb|g.234898.CDS.816)

11. Dipeptide transport via ABC system (ala-gln), EC 3.6.3.23, 3.A.1.5.-
   H2O [cytoplasm] + ATP [cytoplasm] + Ala-Gln [extracellular] -> H+ [cytoplasm] + Phosphate [cytoplasm] + ADP [cytoplasm] + Ala-Gln [cytoplasm]
   Genes: kb|g.234898.CDS.640 or (kb|g.234898.CDS.78 or kb|g.234898.CDS.816)

12. Dipeptide transport via ABC system (gly-glu)
   H2O [cytoplasm] + ATP [cytoplasm] + gly-glu-L [extracellular] -> H+ [cytoplasm] + Phosphate [cytoplasm] + ADP [cytoplasm] + gly-glu-L [cytoplasm]
   Genes: kb|g.234898.CDS.640 or (kb|g.234898.CDS.78 or kb|g.234898.CDS.816)

13. Dipeptide transport via ABC system (gly-gln), EC 3.6.3.23, 3.A.1.5.-
   H2O [cytoplasm] + ATP [cytoplasm] + Gly-Gln [extracellular] -> H+ [cytoplasm] + Phosphate [cytoplasm] + ADP [cytoplasm] + Gly-Gln [cytoplasm]
   Genes: kb|g.234898.CDS.640 or (kb|g.234898.CDS.78 or kb|g.234898.CDS.816)

14. Dipeptide transport via ABC system (gly-asn), EC 3.A.1.5.-
   H2O [cytoplasm] + ATP [cytoplasm] + gly-asn-L [extracellular] -> H+ [cytoplasm] + Phosphate [cytoplasm] + ADP [cytoplasm] + gly-asn-L [cytoplasm]
   Genes: kb|g.234898.CDS.640 or (kb|g.234898.CDS.78 or kb|g.234898.CDS.816)

15. Dipeptide transport via ABC system (ala-gly), EC 3.6.3.23, 3.A.1.5.-
   H2O [cytoplasm] + ATP [cytoplasm] + L-alanylglycine [extracellular] -> H+ [cytoplasm] + Phosphate [cytoplasm] + ADP [cytoplasm] + L-alanylglycine [cytoplasm]
   Genes: kb|g.234898.CDS.640 or (kb|g.234898.CDS.78 or kb|g.234898.CDS.816)

16. Dipeptide transport via ABC system (gly-met), EC 3.6.3.23, 3.A.1.5.-
   H2O [cytoplasm] + ATP [cytoplasm] + Gly-Met [extracellular] -> H+ [cytoplasm] + Phosphate [cytoplasm] + ADP [cytoplasm] + Gly-Met [cytoplasm]
   Genes: kb|g.234898.CDS.640 or (kb|g.234898.CDS.78 or kb|g.234898.CDS.816)

17. Gly-Phe ABC transporters, EC 3.A.1.5.-
   H2O [cytoplasm] + ATP [cytoplasm] + Gly-Phe [extracellular] -> H+ [cytoplasm] + Phosphate [cytoplasm] + ADP [cytoplasm] + Gly-Phe [cytoplasm]
   Genes: kb|g.234898.CDS.640 or (kb|g.234898.CDS.78 or kb|g.234898.CDS.816)

18. Dipeptide transport via ABC system (ala-thr), EC 3.A.1.5.-
   H2O [cytoplasm] + ATP [cytoplasm] + ala-L-Thr-L [extracellular] -> H+ [cytoplasm] + ala-L-Thr-L [cytoplasm] + Phosphate [cytoplasm] + ADP [cytoplasm]
   Genes: kb|g.234898.CDS.640 or (kb|g.234898.CDS.78 or kb|g.234898.CDS.816)

19. Dipeptide transport via ABC system (gly-pro-L), EC 3.A.1.5.-
   H2O [cytoplasm] + ATP [cytoplasm] + gly-pro-L [extracellular] -> H+ [cytoplasm] + Phosphate [cytoplasm] + ADP [cytoplasm] + gly-pro-L [cytoplasm]
   Genes: kb|g.234898.CDS.640 or (kb|g.234898.CDS.78 or kb|g.234898.CDS.816)

Genes: kb|g.234898.CDS.640, kb|g.234898.CDS.78, kb|g.234898.CDS.816